One subsystem of Lactobacillus amylovorus strain UBA624 (Tjmoutinho/Lactobacillus), a genome-scale metabolic model of Lactobacillus amylovorus: 90 reactions and 55 genes.
The model file names no subsystems; reactions are grouped by the subsystem or pathway that their identifiers have in BiGG, VMH, KEGG or MetaCyc, so a group may be only a fragment of its pathway.

1. L-methionine R-oxide transport via ABC system
   H2O [cytosol] + ATP [cytosol] + L-methionine R-oxide [extracellular] → ADP [cytosol] + Phosphate [cytosol] + H+ [cytosol] + L-methionine R-oxide [cytosol]
   Genes: 1604__SBML_DOTCSBML_DOT__peg_._469 and 1604__SBML_DOTCSBML_DOT__peg_._471

2. Lead (Pb+2) ABC transporter
   H2O [cytosol] + ATP [cytosol] + Pb [cytosol] → ADP [cytosol] + Phosphate [cytosol] + H+ [cytosol] + Pb [extracellular]
   Genes: 1604__SBML_DOTCSBML_DOT__peg_._1171 or 1604__SBML_DOTCSBML_DOT__peg_._1172 or 1604__SBML_DOTCSBML_DOT__peg_._680 or 1604__SBML_DOTCSBML_DOT__peg_._681

3. glycine transport in/out via proton symport, EC 2.A.3.1.-
   Glycine [extracellular] + H+ [extracellular] ⇌ Glycine [cytosol] + H+ [cytosol]
   Genes: 1604__SBML_DOTCSBML_DOT__peg_._1068 or 1604__SBML_DOTCSBML_DOT__peg_._80

4. oligopeptide-transporting ATPase, EC 3.6.3.23, 3.A.1.5.-
   H2O [cytosol] + ATP [cytosol] + L-alanylglycine [extracellular] → ADP [cytosol] + Phosphate [cytosol] + H+ [cytosol] + L-alanylglycine [cytosol]
   Genes: 1604__SBML_DOTCSBML_DOT__peg_._303 or 1604__SBML_DOTCSBML_DOT__peg_._831 or (1604__SBML_DOTCSBML_DOT__peg_._1360 or 1604__SBML_DOTCSBML_DOT__peg_._230 or 1604__SBML_DOTCSBML_DOT__peg_._304 or 1604__SBML_DOTCSBML_DOT__peg_._305 or 1604__SBML_DOTCSBML_DOT__peg_._306 or 1604__SBML_DOTCSBML_DOT__peg_._676 or 1604__SBML_DOTCSBML_DOT__peg_._677 or 1604__SBML_DOTCSBML_DOT__peg_._678 or 1604__SBML_DOTCSBML_DOT__peg_._695)

5. Dipeptide transport via ABC system (ala-thr), EC 3.A.1.5.-
   H2O [cytosol] + ATP [cytosol] + ala-L-Thr-L [extracellular] → ADP [cytosol] + Phosphate [cytosol] + H+ [cytosol] + ala-L-Thr-L [cytosol]
   Genes: 1604__SBML_DOTCSBML_DOT__peg_._303 or 1604__SBML_DOTCSBML_DOT__peg_._831 or (1604__SBML_DOTCSBML_DOT__peg_._1360 or 1604__SBML_DOTCSBML_DOT__peg_._230 or 1604__SBML_DOTCSBML_DOT__peg_._304 or 1604__SBML_DOTCSBML_DOT__peg_._305 or 1604__SBML_DOTCSBML_DOT__peg_._306 or 1604__SBML_DOTCSBML_DOT__peg_._676 or 1604__SBML_DOTCSBML_DOT__peg_._677 or 1604__SBML_DOTCSBML_DOT__peg_._678 or 1604__SBML_DOTCSBML_DOT__peg_._695)

6. Dipeptide transport via ABC system (ala-glu), EC 3.A.1.5.-
   H2O [cytosol] + ATP [cytosol] + ala-L-glu-L [extracellular] → ADP [cytosol] + Phosphate [cytosol] + H+ [cytosol] + ala-L-glu-L [cytosol]
   Genes: 1604__SBML_DOTCSBML_DOT__peg_._303 or 1604__SBML_DOTCSBML_DOT__peg_._831 or (1604__SBML_DOTCSBML_DOT__peg_._1360 or 1604__SBML_DOTCSBML_DOT__peg_._230 or 1604__SBML_DOTCSBML_DOT__peg_._304 or 1604__SBML_DOTCSBML_DOT__peg_._305 or 1604__SBML_DOTCSBML_DOT__peg_._306 or 1604__SBML_DOTCSBML_DOT__peg_._676 or 1604__SBML_DOTCSBML_DOT__peg_._677 or 1604__SBML_DOTCSBML_DOT__peg_._678 or 1604__SBML_DOTCSBML_DOT__peg_._695)

7. salicin transport via PEP:Pyr PTS
   Phosphoenolpyruvate [cytosol] + Salicin [extracellular] ⇌ Pyruvate [cytosol] + Salicin-6P [cytosol]
   Genes: (1604__SBML_DOTCSBML_DOT__peg_._200 or 1604__SBML_DOTCSBML_DOT__peg_._201 or 1604__SBML_DOTCSBML_DOT__peg_._202 or 1604__SBML_DOTCSBML_DOT__peg_._203) and (1604__SBML_DOTCSBML_DOT__peg_._200 or 1604__SBML_DOTCSBML_DOT__peg_._201 or 1604__SBML_DOTCSBML_DOT__peg_._202 or 1604__SBML_DOTCSBML_DOT__peg_._203) and (1604__SBML_DOTCSBML_DOT__peg_._200 or 1604__SBML_DOTCSBML_DOT__peg_._201 or 1604__SBML_DOTCSBML_DOT__peg_._202 or 1604__SBML_DOTCSBML_DOT__peg_._203) and 1604__SBML_DOTCSBML_DOT__peg_._1436

8. D-glucosamine transport via PEP:Pyr PTS
   Phosphoenolpyruvate [cytosol] + GLUM [extracellular] ⇌ Pyruvate [cytosol] + D-Glucosamine phosphate [cytosol]
   Genes: 1604__SBML_DOTCSBML_DOT__peg_._1436

9. D-fructose transport via PEP:Pyr PTS
   Phosphoenolpyruvate [cytosol] + D-Fructose [extracellular] ⇌ Pyruvate [cytosol] + D-fructose-1-phosphate [cytosol]
   Genes: 1604__SBML_DOTCSBML_DOT__peg_._1436 and 1604__SBML_DOTCSBML_DOT__peg_._912 and 1604__SBML_DOTCSBML_DOT__peg_._912 and 1604__SBML_DOTCSBML_DOT__peg_._912

10. mannitol transport via PEP:Pyr PTS
   Phosphoenolpyruvate [cytosol] + D-Mannitol [extracellular] ⇌ Pyruvate [cytosol] + D-mannitol-1-phosphate [cytosol]
   Genes: 1604__SBML_DOTCSBML_DOT__peg_._1436 and 1604__SBML_DOTCSBML_DOT__peg_._986 and 1604__SBML_DOTCSBML_DOT__peg_._986 and 1604__SBML_DOTCSBML_DOT__peg_._987

11. maltose transport via PEP:Pyr PTS
   Phosphoenolpyruvate [cytosol] + Maltose [extracellular] ⇌ Pyruvate [cytosol] + maltose-6-phosphate [cytosol]
   Genes: 1604__SBML_DOTCSBML_DOT__peg_._1436

12. sucrose transport via PEP:Pyr PTS
   Phosphoenolpyruvate [cytosol] + Sucrose [extracellular] ⇌ Pyruvate [cytosol] + 6-Phosphosucrose [cytosol]
   Genes: 1604__SBML_DOTCSBML_DOT__peg_._1436 and 1604__SBML_DOTCSBML_DOT__peg_._920 and 1604__SBML_DOTCSBML_DOT__peg_._920

13. Galactitol transport via PEP:Pyr PTS
   Phosphoenolpyruvate [cytosol] + Dulcose [extracellular] ⇌ Pyruvate [cytosol] + Galactitol 1-phosphate [cytosol]
   Genes: 1604__SBML_DOTCSBML_DOT__peg_._1436

14. N-Acetyl-D-glucosamine transport via PEP:Pyr PTS
   Phosphoenolpyruvate [cytosol] + N-Acetyl-D-glucosamine [extracellular] ⇌ Pyruvate [cytosol] + N-Acetyl-D-glucosamine 6-phosphate [cytosol]
   Genes: 1604__SBML_DOTCSBML_DOT__peg_._1436

15. arbutin transport via PEP:Pyr PTS
   Phosphoenolpyruvate [cytosol] + Ursin [extracellular] ⇌ Pyruvate [cytosol] + Arbutin-6P [cytosol]
   Genes: (1604__SBML_DOTCSBML_DOT__peg_._200 or 1604__SBML_DOTCSBML_DOT__peg_._201 or 1604__SBML_DOTCSBML_DOT__peg_._202 or 1604__SBML_DOTCSBML_DOT__peg_._203) and (1604__SBML_DOTCSBML_DOT__peg_._200 or 1604__SBML_DOTCSBML_DOT__peg_._201 or 1604__SBML_DOTCSBML_DOT__peg_._202 or 1604__SBML_DOTCSBML_DOT__peg_._203) and (1604__SBML_DOTCSBML_DOT__peg_._200 or 1604__SBML_DOTCSBML_DOT__peg_._201 or 1604__SBML_DOTCSBML_DOT__peg_._202 or 1604__SBML_DOTCSBML_DOT__peg_._203) and 1604__SBML_DOTCSBML_DOT__peg_._1436

16. D-sorbitol transport via PEP:Pyr PTS
   Phosphoenolpyruvate [cytosol] + Sorbitol [extracellular] ⇌ Pyruvate [cytosol] + Sorbitol 6-phosphate [cytosol]
   Genes: 1604__SBML_DOTCSBML_DOT__peg_._1436

17. D-mannose transport via PEP:Pyr PTS
   Phosphoenolpyruvate [cytosol] + D-Mannose [extracellular] ⇌ Pyruvate [cytosol] + D-mannose-6-phosphate [cytosol]
   Genes: (1604__SBML_DOTCSBML_DOT__peg_._1133 or 1604__SBML_DOTCSBML_DOT__peg_._84) or ((1604__SBML_DOTCSBML_DOT__peg_._1132 or 1604__SBML_DOTCSBML_DOT__peg_._85) and 1604__SBML_DOTCSBML_DOT__peg_._1436 and 1604__SBML_DOTCSBML_DOT__peg_._86 and 1604__SBML_DOTCSBML_DOT__peg_._86)

18. D-glucose transport via PEP:Pyr PTS
   D-Glucose [extracellular] + Phosphoenolpyruvate [cytosol] ⇌ Pyruvate [cytosol] + D-glucose-6-phosphate [cytosol]
   Genes: 1604__SBML_DOTCSBML_DOT__peg_._1436

19. trehalose transport via PEP:Pyr PTS
   Phosphoenolpyruvate [cytosol] + TRHL [extracellular] ⇌ Pyruvate [cytosol] + Trehalose 6-phosphate [cytosol]
   Genes: 1604__SBML_DOTCSBML_DOT__peg_._1436

20. cellobiose transport via PEP:Pyr PTS
   Phosphoenolpyruvate [cytosol] + CELB [extracellular] ⇌ Pyruvate [cytosol] + cellobiose 6-phoshate [cytosol]
   Genes: 1604__SBML_DOTCSBML_DOT__peg_._1413 or 1604__SBML_DOTCSBML_DOT__peg_._260 or 1604__SBML_DOTCSBML_DOT__peg_._555 or 1604__SBML_DOTCSBML_DOT__peg_._788

21. Cadmium-translocating P-type ATPase, EC 3.6.3.3, 3.6.3.46, 3.A.3.-.-
   H2O [cytosol] + ATP [cytosol] + Cd2+ [cytosol] → ADP [cytosol] + Phosphate [cytosol] + H+ [cytosol] + Cd2+ [extracellular]
   Genes: 1604__SBML_DOTCSBML_DOT__peg_._1171 or 1604__SBML_DOTCSBML_DOT__peg_._1172 or 1604__SBML_DOTCSBML_DOT__peg_._680 or 1604__SBML_DOTCSBML_DOT__peg_._681

22. ATP phosphohydrolase (glycerol-3-phosphate-importing), EC 3.6.3.20, 7.6.2.j
   H2O [cytosol] + ATP [cytosol] + Glycerol-3-phosphate [extracellular] → ADP [cytosol] + Phosphate [cytosol] + H+ [cytosol] + Glycerol-3-phosphate [cytosol]
   Genes: 1604__SBML_DOTCSBML_DOT__peg_._442

23. H2Ot5
   H2O [cytosol] → H2O [extracellular]

24. oligopeptide-transporting ATPase, EC 3.6.3.23, 3.A.1.5.-
   H2O [cytosol] + ATP [cytosol] + Cys-Gly [extracellular] → ADP [cytosol] + Phosphate [cytosol] + H+ [cytosol] + Cys-Gly [cytosol]
   Genes: 1604__SBML_DOTCSBML_DOT__peg_._303 or 1604__SBML_DOTCSBML_DOT__peg_._831 or (1604__SBML_DOTCSBML_DOT__peg_._1360 or 1604__SBML_DOTCSBML_DOT__peg_._230 or 1604__SBML_DOTCSBML_DOT__peg_._304 or 1604__SBML_DOTCSBML_DOT__peg_._305 or 1604__SBML_DOTCSBML_DOT__peg_._306 or 1604__SBML_DOTCSBML_DOT__peg_._676 or 1604__SBML_DOTCSBML_DOT__peg_._677 or 1604__SBML_DOTCSBML_DOT__peg_._678 or 1604__SBML_DOTCSBML_DOT__peg_._695)

25. arginine/ornithine antiporter
   L-Arginine [extracellular] + Ornithine [cytosol] ⇌ L-Arginine [cytosol] + Ornithine [extracellular]
   Genes: 1604__SBML_DOTCSBML_DOT__peg_._327

26. oligopeptide-transporting ATPase, EC 3.6.3.23, 3.A.1.5.-
   H2O [cytosol] + ATP [cytosol] + Gly-Met [extracellular] → ADP [cytosol] + Phosphate [cytosol] + H+ [cytosol] + Gly-Met [cytosol]
   Genes: 1604__SBML_DOTCSBML_DOT__peg_._303 or 1604__SBML_DOTCSBML_DOT__peg_._831 or (1604__SBML_DOTCSBML_DOT__peg_._1360 or 1604__SBML_DOTCSBML_DOT__peg_._230 or 1604__SBML_DOTCSBML_DOT__peg_._304 or 1604__SBML_DOTCSBML_DOT__peg_._305 or 1604__SBML_DOTCSBML_DOT__peg_._306 or 1604__SBML_DOTCSBML_DOT__peg_._676 or 1604__SBML_DOTCSBML_DOT__peg_._677 or 1604__SBML_DOTCSBML_DOT__peg_._678 or 1604__SBML_DOTCSBML_DOT__peg_._695)

27. phosphate-transporting ATPase, EC 3.6.3.27, 3.A.1.7.-, 7.3.2.1
   H2O [cytosol] + ATP [cytosol] + Phosphate [extracellular] ⇌ ADP [cytosol] + 2 Phosphate [cytosol] + H+ [cytosol]
   Genes: (1604__SBML_DOTCSBML_DOT__peg_._1123 or 1604__SBML_DOTCSBML_DOT__peg_._1124) and 1604__SBML_DOTCSBML_DOT__peg_._1120 and 1604__SBML_DOTCSBML_DOT__peg_._1121 and 1604__SBML_DOTCSBML_DOT__peg_._1122

28. nonpolar-amino-acid-transporting ATPase, EC 3.6.3.22
   H2O [cytosol] + ATP [cytosol] + L-Methionine [extracellular] → ADP [cytosol] + Phosphate [cytosol] + L-Methionine [cytosol] + H+ [cytosol]
   Genes: 1604__SBML_DOTCSBML_DOT__peg_._469 and 1604__SBML_DOTCSBML_DOT__peg_._471

29. zinc transport via ABC system, EC 3.A.1.15.-, 7.2.2.s
   H2O [cytosol] + ATP [cytosol] + Zn2+ [extracellular] → ADP [cytosol] + Phosphate [cytosol] + Zn2+ [cytosol] + H+ [cytosol]
   Genes: 1604__SBML_DOTCSBML_DOT__peg_._1162

30. oligopeptide-transporting ATPase, EC 3.6.3.23, 3.A.1.5.-
   H2O [cytosol] + ATP [cytosol] + ala-L-asp-L [extracellular] → ADP [cytosol] + Phosphate [cytosol] + H+ [cytosol] + ala-L-asp-L [cytosol]
   Genes: 1604__SBML_DOTCSBML_DOT__peg_._303 or 1604__SBML_DOTCSBML_DOT__peg_._831 or (1604__SBML_DOTCSBML_DOT__peg_._1360 or 1604__SBML_DOTCSBML_DOT__peg_._230 or 1604__SBML_DOTCSBML_DOT__peg_._304 or 1604__SBML_DOTCSBML_DOT__peg_._305 or 1604__SBML_DOTCSBML_DOT__peg_._306 or 1604__SBML_DOTCSBML_DOT__peg_._676 or 1604__SBML_DOTCSBML_DOT__peg_._677 or 1604__SBML_DOTCSBML_DOT__peg_._678 or 1604__SBML_DOTCSBML_DOT__peg_._695)

31. Gly-Phe ABC transporters, EC 3.A.1.5.-
   H2O [cytosol] + ATP [cytosol] + Gly-Phe [extracellular] → ADP [cytosol] + Phosphate [cytosol] + H+ [cytosol] + Gly-Phe [cytosol]
   Genes: 1604__SBML_DOTCSBML_DOT__peg_._303 or 1604__SBML_DOTCSBML_DOT__peg_._831 or (1604__SBML_DOTCSBML_DOT__peg_._1360 or 1604__SBML_DOTCSBML_DOT__peg_._230 or 1604__SBML_DOTCSBML_DOT__peg_._304 or 1604__SBML_DOTCSBML_DOT__peg_._305 or 1604__SBML_DOTCSBML_DOT__peg_._306 or 1604__SBML_DOTCSBML_DOT__peg_._676 or 1604__SBML_DOTCSBML_DOT__peg_._677 or 1604__SBML_DOTCSBML_DOT__peg_._678 or 1604__SBML_DOTCSBML_DOT__peg_._695)

32. D-serine transport via proton symport, EC 2.A.3.1.-
   H+ [extracellular] + D-Serine [extracellular] ⇌ H+ [cytosol] + D-Serine [cytosol]
   Genes: 1604__SBML_DOTCSBML_DOT__peg_._1068 or 1604__SBML_DOTCSBML_DOT__peg_._80

33. SERt2, EC 2.A.42.-.-
   L-Serine [extracellular] + H+ [extracellular] ⇌ L-Serine [cytosol] + H+ [cytosol]
   Genes: 1604__SBML_DOTCSBML_DOT__peg_._1068 or 1604__SBML_DOTCSBML_DOT__peg_._80

34. D-methionine transport via ABC system, EC 7.4.2.j
   H2O [cytosol] + ATP [cytosol] + D-Methionine [extracellular] → ADP [cytosol] + Phosphate [cytosol] + H+ [cytosol] + D-Methionine [cytosol]
   Genes: 1604__SBML_DOTCSBML_DOT__peg_._469 and 1604__SBML_DOTCSBML_DOT__peg_._471

35. Gly-Cys ABC transporters, EC 3.A.1.5.-
   H2O [cytosol] + ATP [cytosol] + Gly-Cys [extracellular] → ADP [cytosol] + Phosphate [cytosol] + H+ [cytosol] + Gly-Cys [cytosol]
   Genes: 1604__SBML_DOTCSBML_DOT__peg_._303 or 1604__SBML_DOTCSBML_DOT__peg_._831 or (1604__SBML_DOTCSBML_DOT__peg_._1360 or 1604__SBML_DOTCSBML_DOT__peg_._230 or 1604__SBML_DOTCSBML_DOT__peg_._304 or 1604__SBML_DOTCSBML_DOT__peg_._305 or 1604__SBML_DOTCSBML_DOT__peg_._306 or 1604__SBML_DOTCSBML_DOT__peg_._676 or 1604__SBML_DOTCSBML_DOT__peg_._677 or 1604__SBML_DOTCSBML_DOT__peg_._678 or 1604__SBML_DOTCSBML_DOT__peg_._695)

36. Xanthine ion-coupled transport, EC 2.A.40.-.-
   H+ [extracellular] + XAN [extracellular] ⇌ H+ [cytosol] + XAN [cytosol]
   Genes: 1604__SBML_DOTCSBML_DOT__peg_._879

37. oligopeptide-transporting ATPase, EC 3.6.3.23, 3.A.1.5.-
   H2O [cytosol] + ATP [cytosol] + Gly-Gln [extracellular] → ADP [cytosol] + Phosphate [cytosol] + H+ [cytosol] + Gly-Gln [cytosol]
   Genes: 1604__SBML_DOTCSBML_DOT__peg_._303 or 1604__SBML_DOTCSBML_DOT__peg_._831 or (1604__SBML_DOTCSBML_DOT__peg_._1360 or 1604__SBML_DOTCSBML_DOT__peg_._230 or 1604__SBML_DOTCSBML_DOT__peg_._304 or 1604__SBML_DOTCSBML_DOT__peg_._305 or 1604__SBML_DOTCSBML_DOT__peg_._306 or 1604__SBML_DOTCSBML_DOT__peg_._676 or 1604__SBML_DOTCSBML_DOT__peg_._677 or 1604__SBML_DOTCSBML_DOT__peg_._678 or 1604__SBML_DOTCSBML_DOT__peg_._695)

38. riboflavin transport in via proton symport
   H+ [extracellular] + Riboflavin [extracellular] ⇌ H+ [cytosol] + Riboflavin [cytosol]
   Genes: 1604__SBML_DOTCSBML_DOT__peg_._766

39. D-alanine transport via proton symport, EC 2.A.3.1.-
   H+ [extracellular] + D-Alanine [extracellular] ⇌ H+ [cytosol] + D-Alanine [cytosol]
   Genes: (1604__SBML_DOTCSBML_DOT__peg_._1068 or 1604__SBML_DOTCSBML_DOT__peg_._80) or (1604__SBML_DOTCSBML_DOT__peg_._1068 or 1604__SBML_DOTCSBML_DOT__peg_._80)

40. Gly-Try ABC transporters, EC 3.A.1.5.-
   H2O [cytosol] + ATP [cytosol] + Gly-Tyr [extracellular] → ADP [cytosol] + Phosphate [cytosol] + H+ [cytosol] + Gly-Tyr [cytosol]
   Genes: 1604__SBML_DOTCSBML_DOT__peg_._303 or 1604__SBML_DOTCSBML_DOT__peg_._831 or (1604__SBML_DOTCSBML_DOT__peg_._1360 or 1604__SBML_DOTCSBML_DOT__peg_._230 or 1604__SBML_DOTCSBML_DOT__peg_._304 or 1604__SBML_DOTCSBML_DOT__peg_._305 or 1604__SBML_DOTCSBML_DOT__peg_._306 or 1604__SBML_DOTCSBML_DOT__peg_._676 or 1604__SBML_DOTCSBML_DOT__peg_._677 or 1604__SBML_DOTCSBML_DOT__peg_._678 or 1604__SBML_DOTCSBML_DOT__peg_._695)

41. ATP phosphohydrolase (ferric-ion-transporting), EC 3.6.3.30, 7.2.2.e
   H2O [cytosol] + ATP [cytosol] + fe3 [extracellular] → ADP [cytosol] + Phosphate [cytosol] + H+ [cytosol] + fe3 [cytosol]

42. Proton sodium antiport
   H+ [cytosol] + Na+ [extracellular] ⇌ H+ [extracellular] + Na+ [cytosol]
   Genes: 1604__SBML_DOTCSBML_DOT__peg_._287 or 1604__SBML_DOTCSBML_DOT__peg_._287

43. manganese transport in via proton symport, EC 2.A.55.-.-
   Mn2+ [extracellular] + H+ [extracellular] → Mn2+ [cytosol] + H+ [cytosol]
   Genes: 1604__SBML_DOTCSBML_DOT__peg_._972

44. cobalt transport in/out via permease (no H+)
   Co2+ [cytosol] ⇌ Co2+ [extracellular]
   Genes: 1604__SBML_DOTCSBML_DOT__peg_._445

45. L-methionine S-oxide transport via ABC system
   H2O [cytosol] + ATP [cytosol] + L-Methionine S-oxide [extracellular] → ADP [cytosol] + Phosphate [cytosol] + H+ [cytosol] + L-Methionine S-oxide [cytosol]
   Genes: 1604__SBML_DOTCSBML_DOT__peg_._469 and 1604__SBML_DOTCSBML_DOT__peg_._471

46. Mercury (Hg+2) ABC transporter
   H2O [cytosol] + ATP [cytosol] + Hg2+ [cytosol] → ADP [cytosol] + Phosphate [cytosol] + H+ [cytosol] + Hg2+ [extracellular]
   Genes: 1604__SBML_DOTCSBML_DOT__peg_._1171 or 1604__SBML_DOTCSBML_DOT__peg_._1172 or 1604__SBML_DOTCSBML_DOT__peg_._680 or 1604__SBML_DOTCSBML_DOT__peg_._681

47. oligopeptide-transporting ATPase, EC 3.6.3.23, 3.A.1.5.-
   H2O [cytosol] + ATP [cytosol] + Ala-Leu [extracellular] → ADP [cytosol] + Phosphate [cytosol] + H+ [cytosol] + Ala-Leu [cytosol]
   Genes: 1604__SBML_DOTCSBML_DOT__peg_._303 or 1604__SBML_DOTCSBML_DOT__peg_._831 or (1604__SBML_DOTCSBML_DOT__peg_._1360 or 1604__SBML_DOTCSBML_DOT__peg_._230 or 1604__SBML_DOTCSBML_DOT__peg_._304 or 1604__SBML_DOTCSBML_DOT__peg_._305 or 1604__SBML_DOTCSBML_DOT__peg_._306 or 1604__SBML_DOTCSBML_DOT__peg_._676 or 1604__SBML_DOTCSBML_DOT__peg_._677 or 1604__SBML_DOTCSBML_DOT__peg_._678 or 1604__SBML_DOTCSBML_DOT__peg_._695)

48. oligopeptide-transporting ATPase, EC 3.6.3.23
   H2O [cytosol] + ATP [cytosol] + gly-asp-L [extracellular] → ADP [cytosol] + Phosphate [cytosol] + H+ [cytosol] + gly-asp-L [cytosol]
   Genes: 1604__SBML_DOTCSBML_DOT__peg_._303 or 1604__SBML_DOTCSBML_DOT__peg_._831 or (1604__SBML_DOTCSBML_DOT__peg_._1360 or 1604__SBML_DOTCSBML_DOT__peg_._230 or 1604__SBML_DOTCSBML_DOT__peg_._304 or 1604__SBML_DOTCSBML_DOT__peg_._305 or 1604__SBML_DOTCSBML_DOT__peg_._306 or 1604__SBML_DOTCSBML_DOT__peg_._676 or 1604__SBML_DOTCSBML_DOT__peg_._677 or 1604__SBML_DOTCSBML_DOT__peg_._678 or 1604__SBML_DOTCSBML_DOT__peg_._695)

49. Hypoxanthine ion-coupled transport
   H+ [extracellular] + HYXN [extracellular] ⇌ H+ [cytosol] + HYXN [cytosol]
   Genes: 1604__SBML_DOTCSBML_DOT__peg_._1009 or 1604__SBML_DOTCSBML_DOT__peg_._495

50. Dipeptide transport via ABC system (gly-pro-L), EC 3.A.1.5.-
   H2O [cytosol] + ATP [cytosol] + gly-pro-L [extracellular] → ADP [cytosol] + Phosphate [cytosol] + H+ [cytosol] + gly-pro-L [cytosol]
   Genes: 1604__SBML_DOTCSBML_DOT__peg_._303 or 1604__SBML_DOTCSBML_DOT__peg_._831 or (1604__SBML_DOTCSBML_DOT__peg_._1360 or 1604__SBML_DOTCSBML_DOT__peg_._230 or 1604__SBML_DOTCSBML_DOT__peg_._304 or 1604__SBML_DOTCSBML_DOT__peg_._305 or 1604__SBML_DOTCSBML_DOT__peg_._306 or 1604__SBML_DOTCSBML_DOT__peg_._676 or 1604__SBML_DOTCSBML_DOT__peg_._677 or 1604__SBML_DOTCSBML_DOT__peg_._678 or 1604__SBML_DOTCSBML_DOT__peg_._695)

51. Gly-Leu ABC transporters, EC 3.A.1.5.-
   H2O [cytosol] + ATP [cytosol] + Gly-Leu [extracellular] → ADP [cytosol] + Phosphate [cytosol] + H+ [cytosol] + Gly-Leu [cytosol]
   Genes: 1604__SBML_DOTCSBML_DOT__peg_._303 or 1604__SBML_DOTCSBML_DOT__peg_._831 or (1604__SBML_DOTCSBML_DOT__peg_._1360 or 1604__SBML_DOTCSBML_DOT__peg_._230 or 1604__SBML_DOTCSBML_DOT__peg_._304 or 1604__SBML_DOTCSBML_DOT__peg_._305 or 1604__SBML_DOTCSBML_DOT__peg_._306 or 1604__SBML_DOTCSBML_DOT__peg_._676 or 1604__SBML_DOTCSBML_DOT__peg_._677 or 1604__SBML_DOTCSBML_DOT__peg_._678 or 1604__SBML_DOTCSBML_DOT__peg_._695)

52. O2 transport via diffusion
   O2 [extracellular] ⇌ O2 [cytosol]

53. Dipeptide transport via ABC system (gly-glu)
   H2O [cytosol] + ATP [cytosol] + gly-glu-L [extracellular] → ADP [cytosol] + Phosphate [cytosol] + H+ [cytosol] + gly-glu-L [cytosol]
   Genes: 1604__SBML_DOTCSBML_DOT__peg_._303 or 1604__SBML_DOTCSBML_DOT__peg_._831 or (1604__SBML_DOTCSBML_DOT__peg_._1360 or 1604__SBML_DOTCSBML_DOT__peg_._230 or 1604__SBML_DOTCSBML_DOT__peg_._304 or 1604__SBML_DOTCSBML_DOT__peg_._305 or 1604__SBML_DOTCSBML_DOT__peg_._306 or 1604__SBML_DOTCSBML_DOT__peg_._676 or 1604__SBML_DOTCSBML_DOT__peg_._677 or 1604__SBML_DOTCSBML_DOT__peg_._678 or 1604__SBML_DOTCSBML_DOT__peg_._695)

54. oligopeptide-transporting ATPase, EC 3.6.3.23, 3.A.1.5.-
   H2O [cytosol] + ATP [cytosol] + Ala-Gln [extracellular] → ADP [cytosol] + Phosphate [cytosol] + H+ [cytosol] + Ala-Gln [cytosol]
   Genes: 1604__SBML_DOTCSBML_DOT__peg_._303 or 1604__SBML_DOTCSBML_DOT__peg_._831 or (1604__SBML_DOTCSBML_DOT__peg_._1360 or 1604__SBML_DOTCSBML_DOT__peg_._230 or 1604__SBML_DOTCSBML_DOT__peg_._304 or 1604__SBML_DOTCSBML_DOT__peg_._305 or 1604__SBML_DOTCSBML_DOT__peg_._306 or 1604__SBML_DOTCSBML_DOT__peg_._676 or 1604__SBML_DOTCSBML_DOT__peg_._677 or 1604__SBML_DOTCSBML_DOT__peg_._678 or 1604__SBML_DOTCSBML_DOT__peg_._695)

55. Uracil permease, EC 2.A.40.-.-
   H+ [extracellular] + Uracil [extracellular] ⇌ H+ [cytosol] + Uracil [cytosol]
   Genes: 1604__SBML_DOTCSBML_DOT__peg_._1221

56. Dipeptide transport via ABC system (met-ala), EC 3.A.1.5.-
   H2O [cytosol] + ATP [cytosol] + met-L-ala-L [extracellular] → ADP [cytosol] + Phosphate [cytosol] + H+ [cytosol] + met-L-ala-L [cytosol]
   Genes: 1604__SBML_DOTCSBML_DOT__peg_._303 or 1604__SBML_DOTCSBML_DOT__peg_._831 or (1604__SBML_DOTCSBML_DOT__peg_._1360 or 1604__SBML_DOTCSBML_DOT__peg_._230 or 1604__SBML_DOTCSBML_DOT__peg_._304 or 1604__SBML_DOTCSBML_DOT__peg_._305 or 1604__SBML_DOTCSBML_DOT__peg_._306 or 1604__SBML_DOTCSBML_DOT__peg_._676 or 1604__SBML_DOTCSBML_DOT__peg_._677 or 1604__SBML_DOTCSBML_DOT__peg_._678 or 1604__SBML_DOTCSBML_DOT__peg_._695)

57. Dipeptide transport via ABC system (gly-asn), EC 3.A.1.5.-
   H2O [cytosol] + ATP [cytosol] + gly-asn-L [extracellular] → ADP [cytosol] + Phosphate [cytosol] + H+ [cytosol] + gly-asn-L [cytosol]
   Genes: 1604__SBML_DOTCSBML_DOT__peg_._303 or 1604__SBML_DOTCSBML_DOT__peg_._831 or (1604__SBML_DOTCSBML_DOT__peg_._1360 or 1604__SBML_DOTCSBML_DOT__peg_._230 or 1604__SBML_DOTCSBML_DOT__peg_._304 or 1604__SBML_DOTCSBML_DOT__peg_._305 or 1604__SBML_DOTCSBML_DOT__peg_._306 or 1604__SBML_DOTCSBML_DOT__peg_._676 or 1604__SBML_DOTCSBML_DOT__peg_._677 or 1604__SBML_DOTCSBML_DOT__peg_._678 or 1604__SBML_DOTCSBML_DOT__peg_._695)

58. Potassium uptake, EC 1.A.1.-.-
   K+ [extracellular] ⇌ K+ [cytosol]
   Genes: 1604__SBML_DOTCSBML_DOT__peg_._46

59. oligopeptide-transporting ATPase, EC 3.6.3.23, 3.A.1.5.-
   H2O [cytosol] + ATP [cytosol] + Ala-His [extracellular] → ADP [cytosol] + Phosphate [cytosol] + H+ [cytosol] + Ala-His [cytosol]
   Genes: 1604__SBML_DOTCSBML_DOT__peg_._303 or 1604__SBML_DOTCSBML_DOT__peg_._831 or (1604__SBML_DOTCSBML_DOT__peg_._1360 or 1604__SBML_DOTCSBML_DOT__peg_._230 or 1604__SBML_DOTCSBML_DOT__peg_._304 or 1604__SBML_DOTCSBML_DOT__peg_._305 or 1604__SBML_DOTCSBML_DOT__peg_._306 or 1604__SBML_DOTCSBML_DOT__peg_._676 or 1604__SBML_DOTCSBML_DOT__peg_._677 or 1604__SBML_DOTCSBML_DOT__peg_._678 or 1604__SBML_DOTCSBML_DOT__peg_._695)

60. thiamine transport via ABC system, EC 7.6.2.p
   H2O [cytosol] + ATP [cytosol] + Thiamin [extracellular] → ADP [cytosol] + Phosphate [cytosol] + H+ [cytosol] + Thiamin [cytosol]
   Genes: 1604__SBML_DOTCSBML_DOT__peg_._384

61. CO2 transporter via diffusion
   CO2 [extracellular] ⇌ CO2 [cytosol]

62. Nucleoside transport (GTP)
   GTP [extracellular] → GTP [cytosol]

63. Cobinamide transport via ABC system, EC 7.6.2.g
   H2O [cytosol] + ATP [cytosol] + Cobinamide [extracellular] → ADP [cytosol] + Phosphate [cytosol] + H+ [cytosol] + Cobinamide [cytosol]

64. CoA transporter
   CoA [extracellular] → CoA [cytosol]

65. L-valine transport in via proton symport
   H+ [extracellular] + L-Valine [extracellular] → H+ [cytosol] + L-Valine [cytosol]

66. spermidine transport via ABC system, EC 3.6.3.31
   H2O [cytosol] + ATP [cytosol] + Spermidine [extracellular] → ADP [cytosol] + Phosphate [cytosol] + H+ [cytosol] + Spermidine [cytosol]

67. sulfate transport in via proton symport, EC 2.A.53.-.-
   Sulfate [extracellular] + H+ [extracellular] → Sulfate [cytosol] + H+ [cytosol]

68. Dephospho-CoA transporter
   2 H+ [extracellular] + Dephospho-CoA [extracellular] → 2 H+ [cytosol] + Dephospho-CoA [cytosol]

69. Branched chain amino acid:H+ symporter (Isoleucine)
   H+ [extracellular] + L-Isoleucine [extracellular] → H+ [cytosol] + L-Isoleucine [cytosol]

70. Dinucleoside transport (dGTP)
   dGTP [extracellular] → dGTP [cytosol]

71. Menaquinone transport
   Menaquinone 7 [extracellular] → Menaquinone 7 [cytosol]

72. Octadecanoate transport via proton symport
   H+ [extracellular] + ocdca [extracellular] → H+ [cytosol] + ocdca [cytosol]

73. ATP-dependent permease AUS1
   Lanosterol [extracellular] → Lanosterol [cytosol]

74. L-tryptophan transport in via proton symport, EC 2.A.3.1.-
   L-Tryptophan [extracellular] + H+ [extracellular] → L-Tryptophan [cytosol] + H+ [cytosol]

75. NADH dehydrogenase (demethylmenaquinone-8 & 2.8 protons), EC 1.6.5.3
   NAD [cytosol] + 2.8 H+ [extracellular] + 2-Demethylmenaquinol 8 [cytosol] → NADH [cytosol] + 3.8 H+ [cytosol] + 2-Demethylmenaquinone 8 [cytosol]

76. M-diaminopimelic acid ABC transport, EC 7.4.2.-
   H2O [cytosol] + ATP [cytosol] + meso-2,6-Diaminopimelate [extracellular] → ADP [cytosol] + Phosphate [cytosol] + H+ [cytosol] + meso-2,6-Diaminopimelate [cytosol]

77. folate transport via proton simport
   H+ [extracellular] + Folate [extracellular] → H+ [cytosol] + Folate [cytosol]

78. chlorideion transport out via diffusion
   Cl- [extracellular] → Cl- [cytosol]

79. putrescine transport via ABC system, EC 3.6.3.31
   H2O [cytosol] + ATP [cytosol] + Putrescine [extracellular] → ADP [cytosol] + Phosphate [cytosol] + H+ [cytosol] + Putrescine [cytosol]

80. ARGt2
   L-Arginine [extracellular] + H+ [extracellular] → L-Arginine [cytosol] + H+ [cytosol]

81. Hexadecanoate transport via proton symport
   H+ [extracellular] + Palmitate [extracellular] → H+ [cytosol] + Palmitate [cytosol]

82. NADP transporter
   NADP [extracellular] → NADP [cytosol]

83. citrate-Ca2+:H+ symporter
   Ca2+ [extracellular] + H+ [extracellular] + Citrate [extracellular] → Ca2+ [cytosol] + H+ [cytosol] + Citrate [cytosol]

84. Heme transport via ABC system
   H2O [cytosol] + ATP [cytosol] + Heme [extracellular] → ADP [cytosol] + Phosphate [cytosol] + Heme [cytosol] + H+ [cytosol]

85. ADNt2r
   H+ [extracellular] + Adenosine [extracellular] → H+ [cytosol] + Adenosine [cytosol]

86. L-lysine reversible transport via proton symport
   L-Lysine [extracellular] + H+ [extracellular] → L-Lysine [cytosol] + H+ [cytosol]

87. Copper transport via ABC system
   H2O [cytosol] + ATP [cytosol] + Cu2+ [extracellular] → ADP [cytosol] + Phosphate [cytosol] + Cu2+ [cytosol] + H+ [cytosol]
   Genes: 1604__SBML_DOTCSBML_DOT__peg_._1171 or 1604__SBML_DOTCSBML_DOT__peg_._1172 or 1604__SBML_DOTCSBML_DOT__peg_._680 or 1604__SBML_DOTCSBML_DOT__peg_._681

88. Copper-transporting ATPase, EC 3.6.3.-, 3.6.3.4, 3.A.3.-.-
   H2O [cytosol] + ATP [cytosol] + Cu2+ [cytosol] → ADP [cytosol] + Phosphate [cytosol] + Cu2+ [extracellular] + H+ [cytosol]
   Genes: 1604__SBML_DOTCSBML_DOT__peg_._1171 or 1604__SBML_DOTCSBML_DOT__peg_._1172 or 1604__SBML_DOTCSBML_DOT__peg_._680 or 1604__SBML_DOTCSBML_DOT__peg_._681

89. Mg2+-importing ATPase, EC 3.6.3.2, 7.2.2.m
   H2O [cytosol] + ATP [cytosol] + Mg [extracellular] → ADP [cytosol] + Phosphate [cytosol] + H+ [cytosol] + Mg [cytosol]

90. magnesium transport in/out via permease (no H+), EC 1.A.35.-.-
   Mg [cytosol] ⇌ Mg [extracellular]
   Genes: 1604__SBML_DOTCSBML_DOT__peg_._445

Genes: 1604__SBML_DOTCSBML_DOT__peg_._469, 1604__SBML_DOTCSBML_DOT__peg_._471, 1604__SBML_DOTCSBML_DOT__peg_._1171, 1604__SBML_DOTCSBML_DOT__peg_._1172, 1604__SBML_DOTCSBML_DOT__peg_._680, 1604__SBML_DOTCSBML_DOT__peg_._681, 1604__SBML_DOTCSBML_DOT__peg_._1068, 1604__SBML_DOTCSBML_DOT__peg_._80, 1604__SBML_DOTCSBML_DOT__peg_._303, 1604__SBML_DOTCSBML_DOT__peg_._831, 1604__SBML_DOTCSBML_DOT__peg_._1360, 1604__SBML_DOTCSBML_DOT__peg_._230, 1604__SBML_DOTCSBML_DOT__peg_._304, 1604__SBML_DOTCSBML_DOT__peg_._305, 1604__SBML_DOTCSBML_DOT__peg_._306, 1604__SBML_DOTCSBML_DOT__peg_._676, 1604__SBML_DOTCSBML_DOT__peg_._677, 1604__SBML_DOTCSBML_DOT__peg_._678, 1604__SBML_DOTCSBML_DOT__peg_._695, 1604__SBML_DOTCSBML_DOT__peg_._200, 1604__SBML_DOTCSBML_DOT__peg_._201, 1604__SBML_DOTCSBML_DOT__peg_._202, 1604__SBML_DOTCSBML_DOT__peg_._203, 1604__SBML_DOTCSBML_DOT__peg_._1436, 1604__SBML_DOTCSBML_DOT__peg_._912, 1604__SBML_DOTCSBML_DOT__peg_._442, 1604__SBML_DOTCSBML_DOT__peg_._986, 1604__SBML_DOTCSBML_DOT__peg_._987, 1604__SBML_DOTCSBML_DOT__peg_._327, 1604__SBML_DOTCSBML_DOT__peg_._1123, 1604__SBML_DOTCSBML_DOT__peg_._1124, 1604__SBML_DOTCSBML_DOT__peg_._1120, 1604__SBML_DOTCSBML_DOT__peg_._1121, 1604__SBML_DOTCSBML_DOT__peg_._1122, 1604__SBML_DOTCSBML_DOT__peg_._1162, 1604__SBML_DOTCSBML_DOT__peg_._920, 1604__SBML_DOTCSBML_DOT__peg_._879, 1604__SBML_DOTCSBML_DOT__peg_._766, 1604__SBML_DOTCSBML_DOT__peg_._1133, 1604__SBML_DOTCSBML_DOT__peg_._84, 1604__SBML_DOTCSBML_DOT__peg_._1132, 1604__SBML_DOTCSBML_DOT__peg_._85, 1604__SBML_DOTCSBML_DOT__peg_._86, 1604__SBML_DOTCSBML_DOT__peg_._287, 1604__SBML_DOTCSBML_DOT__peg_._972, 1604__SBML_DOTCSBML_DOT__peg_._445, 1604__SBML_DOTCSBML_DOT__peg_._1009, 1604__SBML_DOTCSBML_DOT__peg_._495, 1604__SBML_DOTCSBML_DOT__peg_._1221, 1604__SBML_DOTCSBML_DOT__peg_._46, 1604__SBML_DOTCSBML_DOT__peg_._384, 1604__SBML_DOTCSBML_DOT__peg_._1413, 1604__SBML_DOTCSBML_DOT__peg_._260, 1604__SBML_DOTCSBML_DOT__peg_._555, 1604__SBML_DOTCSBML_DOT__peg_._788

Subsystem: Transport